56957.0 (lanl/friendlyNets): Arginine and proline metabolism
Organism: Thermus oshimai
24 reactions and 22 genes.
The model file names no subsystems; reactions are grouped by the subsystem or pathway that their identifiers have in BiGG, VMH, KEGG or MetaCyc, so a group may be only a fragment of its pathway.

1. N2-Acetyl-L-ornithine:2-oxoglutarate aminotransferase, EC 2.6.1.11
   2-Oxoglutarate + N-Acetylornithine <-> 2-Acetamido-5-oxopentanoate + L-Glutamate  (cytosol)
   Genes: AFV75841.1

2. ATP:L-glutamate 5-phosphotransferase, EC 2.7.2.11
   L-Glutamate + ATP -> L-Glutamyl 5-phosphate + ADP  (cytosol)
   Genes: AFV77036.1

3. L-glutamate-5-semialdehyde:NADP+ 5-oxidoreductase (phosphorylating), EC 1.2.1.41
   NADPH + H+ + L-Glutamyl 5-phosphate -> L-Glutamate5-semialdehyde + NADP + Phosphate  (cytosol)
   Genes: AFV77035.1

4. L-Glutamate 5-semialdehyde:NAD+ oxidoreductase, EC 1.2.1.88, 1.5.1.12
   H2O + NAD + L-Glutamate5-semialdehyde -> NADH + L-Glutamate + 2 H+  (cytosol)
   Genes: AFV76590.1

5. Acetyl-CoA:L-glutamate N-acetyltransferase, EC 2.3.1.1
   Acetyl-CoA + L-Glutamate -> N-Acetyl-L-glutamate + CoA + H+  (cytosol)
   Genes: AFV76258.1 or AFV76883.1 or AFV75211.1

6. N2-Acetyl-L-ornithine:L-glutamate N-acetyltransferase, EC 2.3.1.35
   N-Acetylornithine + L-Glutamate <-> Ornithine + N-Acetyl-L-glutamate  (cytosol)
   Genes: AFV76258.1

7. L-ornithine ammonia-lyase (cyclizing; L-proline-forming), EC 4.3.1.12
   Ornithine -> NH3 + L-Proline  (cytosol)
   Genes: AFV76143.1

8. Proline dehydrogenase, EC 1.5.99.8
   FAD + L-Proline <-> 1-Pyrroline-5-carboxylate + FADH2  (cytosol)
   Genes: AFV76591.1

9. L-Proline:NADP+ 5-oxidoreductase, EC 1.5.1.2
   NADP + L-Proline <-> NADPH + 2 H+ + 1-Pyrroline-5-carboxylate  (cytosol)
   Genes: AFV76372.1

10. L-Proline:NAD+ 5-oxidoreductase, EC 1.5.1.2
   NAD + L-Proline <-> NADH + 2 H+ + 1-Pyrroline-5-carboxylate  (cytosol)
   Genes: AFV76372.1

11. N2-Acetyl-L-ornithine amidohydrolase, EC 3.5.1.14, 3.5.1.16
   H2O + N-Acetylornithine <-> Acetate + Ornithine  (cytosol)
   Genes: AFV76522.1 or AFV76817.1 or AFV75224.1

12. N-acetyl-L-citrulline amidohydrolase, EC 3.5.1.16
   N-Acetyl-L-citrulline + H2O <-> Acetate + Citrulline  (cytosol)
   Genes: AFV76522.1 or AFV76817.1 or AFV75224.1

13. Carbamoyl-phosphate:L-ornithine carbamoyltransferase, EC 2.1.3.3
   Ornithine + Carbamoylphosphate -> Phosphate + H+ + Citrulline  (cytosol)
   Genes: AFV76261.1

14. ATP:N-acetyl-L-glutamate 5-phosphotransferase, EC 2.7.2.8
   ATP + N-Acetyl-L-glutamate <-> n-acetylglutamyl-phosphate + ADP  (cytosol)
   Genes: AFV75104.1

15. N-acetyl-L-glutamate-5-semialdehyde:NADP+ 5-oxidoreductase (phosphrylating), EC 1.2.1.38
   NADPH + H+ + n-acetylglutamyl-phosphate -> NADP + Phosphate + 2-Acetamido-5-oxopentanoate  (cytosol)
   Genes: AFV76259.1

16. L-glutamate 5-semialdehyde dehydratase (spontaneous)
   L-Glutamate5-semialdehyde -> H2O + H+ + 1-Pyrroline-5-carboxylate  (cytosol)

17. 4-Guanidinobutanamide amidohydrolase, EC 3.5.1.4
   4-Guanidinobutanamide + H2O -> 4-Guanidinobutanoate + NH3  (cytosol)
   Genes: AFV75972.1

18. L-arginine carboxy-lyase (agmatine-forming), EC 4.1.1.19
   L-Arginine + H+ -> Agmatine + CO2  (cytosol)
   Genes: AFV75467.1

19. Agmatine amidinohydrolase, EC 3.5.3.11
   H2O + Agmatine -> Urea + Putrescine  (cytosol)
   Genes: AFV76521.1

20. Urea:carbon-dioxide ligase (ADP-forming), EC 6.3.4.6
   ATP + Urea + H2CO3 -> ADP + Phosphate + H+ + Allophanate  (cytosol)

21. Urea-1-carboxylate amidohydrolase, EC 3.5.1.54
   Allophanate + H2O + 3 H+ -> 2 CO2 + 2 NH3  (cytosol)
   Genes: AFV76037.1 and AFV76037.1

22. L-Arginine amidinohydrolase, EC 3.5.3.1
   H2O + L-Arginine -> Urea + Ornithine  (cytosol)
   Genes: AFV75738.1

23. 4-Aminobutyraldehyde:NAD+ oxidoreductase, EC 1.2.1.3
   4-Aminobutanal + H2O + NADP -> NADPH + 2 H+ + GABA  (cytosol)
   Genes: AFV76569.1

24. 4-aminobutanal:NAD+ 1-oxidoreductase, EC 1.2.1.-, 1.2.1.19, 1.2.1.3
   H2O + NAD + 4-Aminobutanal -> NADH + 2 H+ + GABA  (cytosol)
   Genes: AFV76569.1